One subsystem of Path2Models BMID000000141340, a genome-scale metabolic model of Corynebacterium glutamicum (strain R): 14 reactions and 7 genes.
The model assigns no subsystems; reactions are grouped by the KEGG pathway of their KEGG reaction, so a group may be only a fragment of its pathway. Arrows are two-way because the pipeline did not curate directions.

reaction | equation | compartment | EC | gene rule | PMID
catechol:oxygen 1,2-oxidoreductase | 2 H(+) + 2-chloro-cis,cis-muconate(2-) ⇌ 3-chlorocatechol + dioxygen | intracellular | 1.13.11.1 | cgR_1242 or cgR_2284 | -
R06851 | H2O + NADP(+) + benzene-1,2,4-triol ⇌ H(+) + hydroquinone + dioxygen + NADPH | intracellular | 1.14.13.- | cgR_0837 | -
catechol:oxygen 1,2-oxidoreductase | H(+) + 2,3,5-trichloro-cis,cis-muconate(2-) ⇌ dioxygen + 3,4,6-trichlorocatechol | intracellular | 1.13.11.1 | cgR_1242 or cgR_2284 | -
Benzene-1,2,4-triol:oxygen 1,2-oxidoreductase (decyclizing) | 2 H(+) + maleylacetate ⇌ dioxygen + benzene-1,2,4-triol | intracellular | 1.13.11.37 | cgR_2941 | -
Resorcinol,NADPH:oxogen oxidoreductase (2-hydroxylating) | H2O + NADP(+) + benzene-1,2,4-triol ⇌ H(+) + dioxygen + resorcinol + NADPH | intracellular | 1.14.13.7 | cgR_2584 | -
R04258 | 2 H(+) + 3-chloro-cis,cis-muconate(2-) ⇌ 4-chlorocatechol + dioxygen | intracellular | 1.13.11.1 | cgR_1242 or cgR_2284 | -
R05448 | H2O + 2,6-dichloro-p-hydroquinone + NAD(+) ⇌ H(+) + NADH(2-) + dioxygen + 2,6-dichlorophenol | intracellular | 1.14.13.- | cgR_0837 | -
3-oxoadipate:NAD(P)+ oxidoreductase | H(+) + Cl(-) + 2-chloro-3-oxoadipate + 2 NAD(+) ⇌ 2 H(+) + 2 NADH(2-) + 2,5-dichloro-4-oxohex-2-enedioate(2-) | intracellular | 1.3.1.32 | cgR_2942 | -
R05355 | Cl(-) + maleylacetate + NAD(+) ⇌ NADH(2-) + 2-chloromaleylacetate | intracellular | 1.3.1.32 | cgR_2942 | -
2,4-dichloro-3-oxoadipate:NAD+ oxidoreductase | H(+) + Cl(-) + 2 NAD(+) + 2,4-Dichloro-3-oxoadipate ⇌ 2 H(+) + 2 NADH(2-) + 2,3,5-trichloromaleylacetic acid | intracellular | 1.3.1.32 | cgR_2942 | -
2,4-dichloro-3-oxoadipate:NADP+ oxidoreductase | H(+) + Cl(-) + 2 NADP(+) + 2,4-Dichloro-3-oxoadipate ⇌ 2 H(+) + 2 NADPH + 2,3,5-trichloromaleylacetic acid | intracellular | 1.3.1.32 | cgR_2942 | -
R05449 | H2O + 2,6-dichloro-p-hydroquinone + Cl(-) + 2 NAD(+) ⇌ H(+) + 2 NADH(2-) + dioxygen + 2,4,6-trichlorophenol | intracellular | 1.14.13.- | cgR_0837 | -
tetrachlorocatechol:oxygen 1,2-oxidoreductase | H(+) + tetrachloro-cis,cis-muconate(2-) ⇌ dioxygen + tetrachlorocatechol | intracellular | 1.13.11.1 | cgR_1242 or cgR_2284 | -
R05390 | H(+) + 3-chloro-cis,cis-muconate(2-) ⇌ CO(2) + Cl(-) + protoanemonin | intracellular | 5.5.1.1 | cgR_2283 | -

Genes: cgR_0837, cgR_1242, cgR_2284, cgR_2942, cgR_2941, cgR_2283, cgR_2584

Subsystem: Chlorocyclohexane and chlorobenzene degradation